One subsystem of Path2Models BMID000000140538, a genome-scale metabolic model of Pediococcus pentosaceus (strain ATCC 25745 / 183-1w): 17 reactions and 33 genes.
The model assigns no subsystems; reactions are grouped by the KEGG pathway of their KEGG reaction, so a group may be only a fragment of its pathway. Arrows are two-way because the pipeline did not curate directions.

reaction | equation | compartment | EC | gene rule | PMID
D-fructose-1,6-bisphosphate D-glyceraldehyde-3-phosphate-lyase (glycerone-phosphate-forming) | D-fructofuranose 1,6-bisphosphate(4-) ⇌ D-glyceraldehyde 3-phosphate + glycerone phosphate | intracellular | 4.1.2.13 | fba [PEPE_1352] or MetaCyc_GI4Y_1352_MONOMER | -
D-glyceraldehyde-3-phosphate aldose-ketose-isomerase | glycerone phosphate ⇌ D-glyceraldehyde 3-phosphate | intracellular | 5.3.1.1 | tpiA [PEPE_0461] or MetaCyc_GI4Y_461_MONOMER | -
D-Fructose 1-phosphate D-glyceraldehyde-3-phosphate-lyase | D-glyceraldehyde + glycerone phosphate ⇌ D-fructofuranose 1-phosphate(2-) | intracellular | 4.1.2.13 | fba [PEPE_1352] or MetaCyc_GI4Y_1352_MONOMER | -
Protein-N(pai)-phosphohistidine:sugar N(pai)-phosphotransferase | 2 H(+) + Protein histidine + D-fructofuranose 1-phosphate(2-) ⇌ beta-D-fructofuranose + Protein N(pi)-phospho-L-histidine | intracellular | 2.7.1.69 | PEPE_RS05625 [PEPE_1164] or PEPE_RS07340 [PEPE_1513] | -
Protein-N(pai)-phosphohistidine:sugar N(pai)-phosphotransferase | 2 H(+) + D-mannopyranose 6-phosphate(2-) + Protein histidine ⇌ D-mannopyranose + Protein N(pi)-phospho-L-histidine | intracellular | 2.7.1.69 | PEPE_RS00870 [PEPE_0178] or PEPE_RS00975 [PEPE_0197] or PEPE_RS00980 [PEPE_0198] or PEPE_RS07355 [PEPE_1516] or PEPE_RS07360 [PEPE_1517] or PEPE_RS07365 [PEPE_1518] or PEPE_RS08540 [PEPE_1757] or PEPE_RS08545 [PEPE_1758] or PEPE_RS08550 [PEPE_1759] or PEPE_RS08560 [PEPE_1761] | -
Protein-N(pai)-phosphohistidine:sugar N(pai)-phosphotransferase | 2 H(+) + D-glucitol 6-phosphate + Protein histidine ⇌ D-glucitol + Protein N(pi)-phospho-L-histidine | intracellular | 2.7.1.69 | PEPE_RS05785 [PEPE_1197] | -
ATP:D-mannose 6-phosphotransferase | H(+) + D-mannopyranose 6-phosphate(2-) + ADP ⇌ D-mannopyranose + ATP | intracellular | 2.7.1.1, 2.7.1.7 | PEPE_RS00870 [PEPE_0178] or PEPE_RS00975 [PEPE_0197] or PEPE_RS00980 [PEPE_0198] or PEPE_RS07355 [PEPE_1516] or PEPE_RS07360 [PEPE_1517] or PEPE_RS07365 [PEPE_1518] or PEPE_RS08540 [PEPE_1757] or PEPE_RS08545 [PEPE_1758] or PEPE_RS08550 [PEPE_1759] or PEPE_RS08560 [PEPE_1761] | -
ATP:D-fructose 6-phosphotransferase | H(+) + ADP + beta-D-fructofuranose 6-phosphate(2-) ⇌ beta-D-fructofuranose + ATP | intracellular | 2.7.1.1, 2.7.1.4 | PEPE_RS02530 [PEPE_0516] or scrK [PEPE_1442] or MetaCyc_GI4Y_516_MONOMER | -
ATP:D-fructose 1-phosphotransferase | H(+) + ADP + D-fructofuranose 1-phosphate(2-) ⇌ beta-D-fructofuranose + ATP | intracellular | 2.7.1.3 | PEPE_RS05625 [PEPE_1164] or PEPE_RS07340 [PEPE_1513] | -
ATP:D-fructose-1-phosphate 6-phosphotransferase | H(+) + D-fructofuranose 1,6-bisphosphate(4-) + ADP ⇌ ATP + D-fructofuranose 1-phosphate(2-) | intracellular | 2.7.1.56 | pfkB [PEPE_0141] or pfkB [PEPE_1165] | -
ATP:D-fructose-6-phosphate 1-phosphotransferase | H(+) + D-fructofuranose 1,6-bisphosphate(4-) + ADP ⇌ ATP + beta-D-fructofuranose 6-phosphate(2-) | intracellular | 2.7.1.11 | pfkA [PEPE_1093] or PEPE_RS00705 [PEPE_0144] or MetaCyc_GI4Y_1093_MONOMER | -
D-Fructose-1,6-bisphosphate 1-phosphohydrolase | H2O + D-fructofuranose 1,6-bisphosphate(4-) ⇌ beta-D-fructofuranose 6-phosphate(2-) + phosphate | intracellular | 3.1.3.11 | PEPE_RS00705 [PEPE_0144] or pfkA [PEPE_1093] or MetaCyc_GI4Y_144_MONOMER or MetaCyc_GI4Y_1157_MONOMER | -
D-mannose-6-phosphate aldose-ketose-isomerase | beta-D-fructofuranose 6-phosphate(2-) ⇌ D-mannopyranose 6-phosphate(2-) | intracellular | 5.3.1.8 | manA [PEPE_1334] or MetaCyc_GI4Y_1334_MONOMER | -
D-mannose 6-phosphate 1,6-phosphomutase | alpha-D-mannose 1-phosphate(2-) ⇌ D-mannopyranose 6-phosphate(2-) | intracellular | 5.4.2.8 | MetaCyc_GI4Y_477_MONOMER | -
diphosphate:D-fructose-6-phosphate 1-phosphotransferase | H(+) + D-fructofuranose 1,6-bisphosphate(4-) + phosphate ⇌ diphosphate(3-) + beta-D-fructofuranose 6-phosphate(2-) | intracellular | 2.7.1.90 | PEPE_RS00705 [PEPE_0144] or pfkA [PEPE_1093] | -
beta-D-fructose-2,6-bisphosphate 2-phosphohydrolase | H2O + beta-D-fructofuranose 2,6-bisphosphate(4-) ⇌ beta-D-fructofuranose 6-phosphate(2-) + phosphate | intracellular | 3.1.3.25, 3.1.3.46 | MetaCyc_GI4Y_401_MONOMER or MetaCyc_GI4Y_403_MONOMER or MetaCyc_GI4Y_1171_MONOMER or MetaCyc_GI4Y_1705_MONOMER | -
GTP:alpha-D-mannose-1-phosphate guanylyltransferase | H(+) + GTP + alpha-D-mannose 1-phosphate(2-) ⇌ diphosphate(3-) + GDP-alpha-D-mannose | intracellular | 2.7.7.13 | - | -

Subsystem: Fructose and mannose metabolism